# Cardiolipin Biosynthesis CL(15:0/15:1(11Z)/15:1(9Z)/25:1(11Z)) (PW011506)

Organism: Saccharomyces cerevisiae S288C
Source: YMDB

## Reactions of these enzymes among the pathway's metabolites
1. PA(15:0/15:1(11Z)) + Hydrogen Ion + Cytidine triphosphate => Pyrophosphate + CDP-DG(15:0/15:1(11Z)); enzyme: Phosphatidate cytidylyltransferase (CDS1), Phosphatidate cytidylyltransferase, mitochondrial (TAM41)
2. CDP-DG(15:0/15:1(11Z)) + Glycerol 3-phosphate => PGP(15:0/15:1(11Z)) + Hydrogen Ion + Cytidine monophosphate; enzyme: CDP-diacylglycerol--glycerol-3-phosphate 3-phosphatidyltransferase (PGS1)
3. PGP(15:0/15:1(11Z)) + Water => Phosphate + PG(15:0/15:1(11Z)); enzyme: Phosphatidylglycerophosphatase GEP4, mitochondrial (GEP4)
4. PG(15:0/15:1(11Z)) + CDP-DG(15:1(9Z)/25:1(11Z)) => Cytidine monophosphate + Hydrogen Ion + CL(15:0/15:1(11Z)/15:1(9Z)/25:1(11Z)); enzyme: Cardiolipin synthase (CRD1)
5. CL(15:0/15:1(11Z)/15:1(9Z)/25:1(11Z)) => 1-MLCL(0:0/16:0/16:0/16:0); enzyme: Cld1p (N1P9W4)
6. 2-MLCL(16:0/16:0/16:0/0:0) => CL(15:0/15:1(11Z)/15:1(9Z)/25:1(11Z)); enzyme: Taz1p (N1NWI7)

## Proteins
Probable 1-acyl-sn-glycerol-3-phosphate acyltransferase (SLC1, YDL052C, P33333); Glycerol-3-phosphate O-acyltransferase 1 (GPT1, YBL011W, P32784); Glycerol-3-phosphate O-acyltransferase 2 (GPT2, YKR067W, P36148); Lysophospholipid acyltransferase (ALE1, YOR175C, Q08548); CDP-diacylglycerol--glycerol-3-phosphate 3-phosphatidyltransferase (PGS1, YCL004W, P25578); Phosphatidate cytidylyltransferase (CDS1, YBR029C, P38221); Cardiolipin synthase (CRD1, YDL142C, Q07560); Lipase 5 (TGL5, YOR081C, Q12043); Lipase 4 (TGL4, YKR089C, P36165); Phosphatidylglycerophosphatase GEP4, mitochondrial (GEP4, YHR100C, P38812); Taz1p (N1NWI7); Cld1p (N1P9W4); Mitochondrial distribution and morphology protein 35 (MDM35, YKL053C-A, O60200); Mitochondrial distribution and morphology protein 10 (MDM10, YAL010C, P18409); Maintenance of mitochondrial morphology protein 1 (MMM1, YLL006W, P41800); Mitochondrial distribution and morphology protein 34 (MDM34, YGL219C, P53083); Phosphatidate cytidylyltransferase, mitochondrial (TAM41, YGR046W, P53230); Protein UPS1, mitochondrial (UPS1, YLR193C, Q05776); Lysophosphatidic acid:oleoyl-CoA acyltransferase 1 (LOA1, YPR139C, Q06508); Mitochondrial distribution and morphology protein 12 (MDM12, YOL009C, Q92328)

## Metabolites
Coenzyme A; Glycerol 3-phosphate; Pyrophosphate; LPA(16:0/0:0); Cytidine triphosphate; Palmityl-CoA; Dihydroxyacetone phosphate; Cytidine monophosphate; NADPH; NADP; hexadec-2-enoyl-CoA; palmitoyl-CoA; hydron; water; phosphate; PA(16:0/16:1(9Z)); CL(15:0/15:1(11Z)/15:1(9Z)/25:1(11Z)); 1-MLCL(0:0/16:0/16:0/16:0); 2-MLCL(16:0/16:0/16:0/0:0); CDP-DG(15:0/15:1(11Z)); CDP-DG(15:1(9Z)/25:1(11Z)); PA(15:0/15:1(11Z)); PGP(15:0/15:1(11Z)); PG(15:0/15:1(11Z)); Glycerone phosphate